Ubiquinone and other terpenoid-quinone biosynthesis in Haemophilus influenzae F3047
Subsystem of AGORA2 Haemophilus influenzae F3047, a genome-scale metabolic model of Haemophilus influenzae F3047, version 2.01. It holds 20 reactions and 10 genes.
Reactions are grouped by the subsystem they have in other AGORA2 strains.

1. S-adenosylmethione:2-demthylmenaquinole methyltransferase (menaquinone 8) (AMMQLT8), EC 2.1.1.163
   2-Demethylmenaquinol 8 + S-Adenosyl-L-methionine => S-Adenosyl-L-homocysteine + H+ + Menaquinol 8  (cytoplasm)

2. S-adenosylmethione:2-demthylmenaquinone methyltransferase (menaquinone 8) (AMMQT8r)
   2-Demethylmenaquinone 8 + S-Adenosyl-L-methionine <=> S-Adenosyl-L-homocysteine + H+ + Menaquinone 8  (cytoplasm)
   Genes: 935897.3.93_13.peg

3. Chorismate pyruvate lyase (CHRPL), EC 4.1.3.40
   chorismate => 4-hydroxybenzoate + Pyruvate  (cytoplasm)

4. Hydroxybenzoate octaprenyltransferase (HBZOPT), EC 2.5.1.39
   4-hydroxybenzoate + all-trans-Octaprenyl diphosphate => 3-Octaprenyl-4-hydroxybenzoate + Diphosphate  (cytoplasm)

5. Octaprenyl-hydroxybenzoate decarboxylase (OPHBDC), EC 4.1.1.-
   3-Octaprenyl-4-hydroxybenzoate + H+ => 2-Octaprenylphenol + CO2  (cytoplasm)

6. 2-Octaprenylphenol hydroxylase (anaerobic) (OPHHX3)
   2-Octaprenylphenol + 2 ATP + 3 H2O + NAD+ => 2-Octaprenyl-6-hydroxyphenol + 2 ADP + 3 H+ + NADH + 2 phosphate  (cytoplasm)

7. 2-octaprenyl-6-hydroxyphenol methylase (OHPHM), EC 2.1.1.222, 2.1.1.64
   2-Octaprenyl-6-hydroxyphenol + S-Adenosyl-L-methionine => 2-Octaprenyl-6-methoxyphenol + S-Adenosyl-L-homocysteine + H+  (cytoplasm)

8. 2-octaprenyl-6-methoxyphenol hydroxylase (anaerobic) (OMPHHX3), EC 1.14.13.-
   2-Octaprenyl-6-methoxyphenol + 2 ATP + 3 H2O + NAD+ => 2-Octaprenyl-6-methoxy-1,4-benzoquinol + 2 ADP + 3 H+ + NADH + 2 phosphate  (cytoplasm)

9. 2-Octaprenyl-6-methoxy-benzoquinol methylase (OMBZLM), EC 2.1.1.201
   2-Octaprenyl-6-methoxy-1,4-benzoquinol + S-Adenosyl-L-methionine => 2-Octaprenyl-3-methyl-6-methoxy- 1,4-benzoquinol + S-Adenosyl-L-homocysteine + H+  (cytoplasm)

10. 2-Octaprenyl-3-methyl-6-methoxy-1,4-benzoquinol hydroxylase (anaerobic) (OMMBLHX3), EC 1.14.13.-
   2-Octaprenyl-3-methyl-6-methoxy- 1,4-benzoquinol + 2 ATP + 3 H2O + NAD+ => 2-Octaprenyl-3-methyl-5-hydroxy-6-methoxy-1,4-benzoquinol + 2 ADP + 3 H+ + NADH + 2 phosphate  (cytoplasm)

11. 3-Dimethylubiquinonol 3-methyltransferase (DMQMT), EC 2.1.1.64
   2-Octaprenyl-3-methyl-5-hydroxy-6-methoxy-1,4-benzoquinol + S-Adenosyl-L-methionine => S-Adenosyl-L-homocysteine + H+ + Ubiquinol-8  (cytoplasm)

12. isochorismate synthase (ICHORS), EC 5.4.99.6
   chorismate <=> Isochorismate  (cytoplasm)
   Genes: 935897.3.994.peg

13. 2-succinyl-5-enolpyruvyl-6-hydroxy-3-cyclohexene-1-carboxylic-acid synthase (SEPHCHS), EC 2.2.1.9
   2-Oxoglutarate + H+ + Isochorismate => 2-Succinyl-5-enolpyruvyl-6-hydroxy-3-cyclohexene-1-carboxylate + CO2  (cytoplasm)
   Genes: 935897.3.995.peg

14. 2-succinyl-6-hydroxy-2,4-cyclohexadiene-1-carboxylate synthase (SHCHCS3), EC 4.2.99.20
   2-Succinyl-5-enolpyruvyl-6-hydroxy-3-cyclohexene-1-carboxylate => 2-Succinyl-6-hydroxy-2,4-cyclohexadiene-1-carboxylate + Pyruvate  (cytoplasm)
   Genes: 935897.3.996.peg

15. O-succinylbenzoate-CoA synthase (SUCBZS), EC 4.2.1.-
   2-Succinyl-6-hydroxy-2,4-cyclohexadiene-1-carboxylate => H2O + o-Succinylbenzoate  (cytoplasm)
   Genes: 935897.3.161.peg

16. o-succinylbenzoate-CoA ligase (SUCBZL), EC 6.2.1.26
   ATP + CoA + o-Succinylbenzoate => AMP + Diphosphate + O-Succinylbenzoyl-CoA  (cytoplasm)
   Genes: 935897.3.1094.peg

17. 1,4-dihydroxy-2-naphthoyl-CoA synthase (DHNAS)
   H+ + O-Succinylbenzoyl-CoA => 1,4-Dihydroxy-2-naphthoyl-CoA + H2O  (cytoplasm)
   Genes: HICON_RS00790

18. 1,4-dihydroxy-2-naphthoyl-CoA hydrolase (NCOAH)
   1,4-Dihydroxy-2-naphthoyl-CoA + H2O => CoA + 1,4-Dihydroxy-2-naphthoate + H+  (cytoplasm)
   Genes: 935897.3.1864.peg

19. 1,4-dihydroxy-2-naphthoate octaprenyltransferase (DHNAOT)
   1,4-Dihydroxy-2-naphthoate + all-trans-Octaprenyl diphosphate => 2-Demethylmenaquinone 8 + CO2 + H+ + Diphosphate  (cytoplasm)
   Genes: 935897.3.695.peg

20. naphthoate synthase (NPHS), EC 4.1.3.36
   O-Succinylbenzoyl-CoA => CoA + 1,4-Dihydroxy-2-naphthoate  (cytoplasm)
   Genes: 935897.3.162.peg

Genes: 935897.3.93_13.peg, 935897.3.695.peg, HICON_RS00790, 935897.3.994.peg, 935897.3.1864.peg, 935897.3.162.peg, 935897.3.995.peg, 935897.3.996.peg, 935897.3.1094.peg, 935897.3.161.peg